Path2Models BMID000000142682: Cyanoamino acid metabolism
Organism: Ruminococcus torques L2-14
8 reactions and 7 genes.
The model assigns no subsystems; reactions are grouped by the KEGG pathway of their KEGG reaction, so a group may be only a fragment of its pathway. Arrows are two-way because the pipeline did not curate directions.

- (6R)-5,10-methylenetetrahydrofolate + H2O + glycine <=> L-serine + (6S)-5,6,7,8-tetrahydrofolate in the intracellular. 5,10-Methylenetetrahydrofolate:glycine hydroxymethyltransferase (EC 2.1.2.1), encoded by RTO_17970. KEGG R00945.
- H2O + linamarin <=> beta-D-glucose + 2-hydroxy-2-methylpropanenitrile in the intracellular. RXN-5341.c (EC 3.2.1.21), encoded by RTO_24470 or RTO_24990 or RTO_25150. KEGG R10040.
- beta-D-glucose + (2R)-2-hydroxy-2-methylbutanenitrile <=> lotaustralin + H2O in the intracellular. RXN-9674.c (EC 3.2.1.21), encoded by RTO_24470 or RTO_24990 or RTO_25150. KEGG R10039.
- H2O + dhurrin <=> beta-D-glucose + (S)-4-hydroxymandelonitrile in the intracellular. RXN-9588.c (EC 3.2.1.-, 3.2.1.21), encoded by RTO_24470 or RTO_24990 or RTO_25150. KEGG R10035.
- H2O + (R)-amygdalin <=> (R)-prunasin + D-glucopyranose in the intracellular. amygdalin beta-glucosidase (EC 3.2.1.117, 3.2.1.21), encoded by RTO_24470 or RTO_24990 or RTO_25150. KEGG R02985.
- H2O + (R)-prunasin <=> mandelonitrile + D-glucopyranose in the intracellular. (R)-Prunasin beta-D-glucohydrolase (EC 3.2.1.118, 3.2.1.21), encoded by RTO_24470 or RTO_24990 or RTO_25150. KEGG R02558.
- H(+) + diphosphate(3-) + AMP + L-asparagine zwitterion <=> NH4(+) + ATP + L-aspartate(1-) in the intracellular. L-aspartate:ammonia ligase (AMP-forming) (EC 6.3.1.1, 6.3.5.4), encoded by RTO_15950 or RTO_06950 or RTO_16880. KEGG R00483.
- NH4(+) + L-aspartate(1-) <=> L-asparagine zwitterion + H2O in the intracellular. L-Asparagine amidohydrolase (EC 3.5.1.1, 3.5.1.38, 3.5.5.4), encoded by RTO_06950 or RTO_15950 or RTO_16880. KEGG R00485.

Genes: RTO_15950, RTO_06950, RTO_16880, RTO_17970, RTO_24470, RTO_24990, RTO_25150